Organism: Mus musculus
Category: Metabolic
Propagated by homology from PW026171

Reactions among these elements:
1. Dihydroxyacetone phosphate + NADH => Glycerol 3-phosphate + NAD; enzyme: Glycerol-3-phosphate dehydrogenase [NAD(+)], cytoplasmic (Gpd1)
2. Adrenoyl-CoA + Glycerol 3-phosphate => Coenzyme A + LysoPA(22:4(7Z,10Z,13Z,16Z)/0:0); enzyme: Glycerol-3-phosphate acyltransferase (Gpam)
3. LysoPA(22:4(7Z,10Z,13Z,16Z)/0:0) + cis-Vaccenoyl-CoA => Coenzyme A + PA(22:4(7Z,10Z,13Z,16Z)/18:1(11Z)); enzyme: 1-Acyl-sn-glycerol-3-phosphate acyltransferase
4. PA(22:4(7Z,10Z,13Z,16Z)/18:1(11Z)) + Water => DG(22:4(7Z,10Z,13Z,16Z)/18:1(11Z)/0:0) + Phosphate; enzyme: Phosphatidate phosphatase
5. DG(22:4(7Z,10Z,13Z,16Z)/18:1(11Z)/0:0) + Eicosapentaenoyl-CoA => TG(22:4(7Z,10Z,13Z,16Z)/18:1(11Z)/20:5(5Z,8Z,11Z,14Z,17Z)) + Coenzyme A; enzyme: Diacylglycerol O-acyltransferase

Proteins:
Glycerol-3-phosphate dehydrogenase [NAD(+)], cytoplasmic (Gpd1, P13707); Glycerol-3-phosphate dehydrogenase [NAD(+)], cytoplasmic (Gpd1, Q5DTS5); Glycerol-3-phosphate acyltransferase; 1-acyl-sn-glycerol-3-phosphate acyltransferase

Genes in the diagram:
Gpam, Agpat1, Lpin1, Dgat1

Metabolites:
Adrenoyl-CoA; cis-Vaccenoyl-CoA; Coenzyme A; DG(22:4(7Z,10Z,13Z,16Z)/18:1(11Z)/0:0); Dihydroxyacetone phosphate; Eicosapentaenoyl-CoA; Glycerol 3-phosphate; Hydrogen Ion; LysoPA(22:4(7Z,10Z,13Z,16Z)/0:0); NAD; NADH; PA(22:4(7Z,10Z,13Z,16Z)/18:1(11Z)); Phosphate; TG(22:4(7Z,10Z,13Z,16Z)/18:1(11Z)/20:5(5Z,8Z,11Z,14Z,17Z)); Water

Summary:
A triglyceride (TG, triacylglycerol, TAG, or triacylglyceride) is an ester derived from glycerol and three fatty acids. Triglycerides are the main constituents of body fat in humans and other animals, as well as vegetable fat. They are also present in the blood to enable the bidirectional transference of adipose fat and blood glucose from the liver, and are a major component of human skin oils. (Wikipedia) De novo biosynthesis of triglycerides is also known as the phosphatidic acid pathway, and it is mainly associated with the liver and adipose tissue. All membrane-localized enzymes are coloured dark green in the image. First, dihydroxyacetone phosphate (or glycerone phosphate) from glycolysis is used by the cytosolic enzyme glycerol-3-phosphate dehydrogenase [NAD(+)] to synthesize sn-glycerol 3-phosphate. Second, the mitochondrial outer membrane enzyme glycerol-3-phosphate acyltransferase esterifies an acyl-group to the sn-1 position of sn-glycerol 3-phosphate to form 1-acyl-sn-glycerol 3-phosphate (lysophosphatidic acid or LPA). The next three steps are localized to the endoplasmic reticulum membrane. The enzyme 1-acyl-sn-glycerol-3-phosphate acyltransferase converts LPA into phosphatidic acid (1,2-diacyl-sn-glycerol 3-phosphate) by esterifying an acyl-group to the sn-2 position of the glycerol backbone. Next, magnesium-dependent phosphatidate phosphatase catalyzes the conversion of phosphatidic acid into diacylglycerol. Last, the enzyme diacylglycerol O-acyltransferase synthesizes triacylglycerol from diacylglycerol and a fatty acyl-CoA.

Pathway: De Novo Triacylglycerol Biosynthesis TG(22:4(7Z,10Z,13Z,16Z)/18:1(11Z)/20:5(5Z,8Z,11Z,14Z,17Z)) (PW140035)